Path2Models BMID000000140582: Aflatoxin biosynthesis
Organism: Acetobacterium woodii (strain ATCC 29683 / DSM 1030 / JCM 2381 / KCTC 1655)
1 reaction and 4 genes.
The model assigns no subsystems; reactions are grouped by the KEGG pathway of their KEGG reaction, so a group may be only a fragment of its pathway. Arrows are two-way because the pipeline did not curate directions.

1. Acetyl-CoA:carbon-dioxide ligase (ADP-forming) (MNXR358_i), EC 6.4.1.2
   H(+) + malonyl-CoA(5-) + ADP + phosphate <-> acetyl-CoA(4-) + ATP + bicarbonate  (intracellular)
   Genes: Awo_c19110 or Awo_c19120 or Awo_c19130 or Awo_c19150